1_base (AuReMe/MeneVal): photosynthetic 3-hydroxybutanoate biosynthesis (engineered)
Organism: an organism or community that the file does not name
4 reactions and 10 genes.

reaction | equation | compartment | EC | gene rule | PMID
Enolase | 2-phospho-D-glycerate <=> H2O + phosphoenolpyruvate | cytosol | - | (c1971) or (c3344) or (c4920) | -
Pyruvate kinase I | H+ + phosphoenolpyruvate + ADP => pyruvate + ATP | cytosol | - | (c2268) or (c2071) | -
Pyruvate dehydrogenase (cytochrome) | pyruvate + CoA + NAD+ => CO2 + acetyl-CoA + NADH | cytosol | - | (c0142) or (c1004) | -
Probable phosphoglycerate mutase 2 | 2-phospho-D-glycerate <=> 3-phospho-D-glycerate | cytosol | - | (c4438) or (c0831) or (c5482) | -